Butanoate metabolism in an organism or community that the file does not name
Subsystem of Prevotella_SEED_model (itsamit/BovineGut), a genome-scale metabolic model of an organism or community that the file does not name. It holds 3 reactions and 7 genes.
The model file names no subsystems; reactions are grouped by the subsystem or pathway that their identifiers have in BiGG, VMH, KEGG or MetaCyc, so a group may be only a fragment of its pathway.

reaction | equation | compartment | EC | gene rule | PMID
Acetoin racemase | ACTN ⇌ (S)-Acetoin | cytosol_0 | 5.1.2.4 | fig|6666666.670881.peg.228 | -
rxn02527 | NADH + H+ + Butanal ⇌ NAD + n-Butanol | cytosol_0 | 1.1.1.- | (fig|6666666.670881.peg.2970 or fig|6666666.670881.peg.2969) and unknown gene | -
Acetoacetate:CoA ligase (AMP-forming) | ATP + CoA + Acetoacetate → PPi + AMP + H+ + Acetoacetyl-CoA | cytosol_0 | 6.2.1.16 | unknown gene and (fig|6666666.670881.peg.1371 or fig|6666666.670881.peg.2608 or fig|6666666.670881.peg.1372 or fig|6666666.670881.peg.481) | -

Genes: fig|6666666.670881.peg.228, fig|6666666.670881.peg.2970, fig|6666666.670881.peg.2969, fig|6666666.670881.peg.1371, fig|6666666.670881.peg.2608, fig|6666666.670881.peg.1372, fig|6666666.670881.peg.481